Organism: Neisseria elongata
Category: Metabolite Pathway / Metabolic
Propagated by homology from SMP0653278

Summary:
The metabolism of 1-Acyl-sn-glycero-3-phosphoethanolamine compounds represents a tightly coordinated sequence of biosynthetic and degradative processes that connect lipid metabolism with central carbon pathways such as glycolysis. The pathway typically begins with the formation of glycerol 3-phosphate, generated through the NADPH-dependent reduction of dihydroxyacetone phosphate (DHAP) by glycerol-3-phosphate dehydrogenase, linking the lipid pathway to glycolytic intermediates. This glycerol 3-phosphate then serves as a foundational scaffold for phospholipid biosynthesis. In the first acylation step, glycerol-3-phosphate acyltransferase transfers an acyl group from a corresponding acyl-CoA (such as lauroyl-, myristoyl-, or palmitoyl-CoA) to the sn-1 position, producing a lysophosphatidic acid (LysoPA) species. A second acyl chain, typically unsaturated, is added at the sn-2 position by 1-acylglycerol-3-phosphate O-acyltransferase, forming a fully acylated phosphatidic acid (PA). This PA is then activated by CDP-diglyceride synthetase using cytidine triphosphate (CTP) to yield CDP-diacylglycerol (CDP-DG), a key intermediate in the biosynthesis of phospholipids. Through the action of phosphatidylserine synthase, L-serine is incorporated to form phosphatidylserine (PS), which is subsequently decarboxylated by phosphatidylserine decarboxylase to produce phosphatidylethanolamine (PE). This PE can then undergo N-acylation of its ethanolamine headgroup, catalyzed by phospholipase A1, which transfers an additional acyl group (often saturated) from an acyl-CoA to form 1-Acyl-sn-glycero-3-phosphoethanolamine (N-acyl-PE). At this point, the N-acyl-PE molecule may function as a membrane-associated signaling or structural lipid. However, it can also be routed back into central metabolism. Glycerophosphoryl diester phosphodiesterase hydrolyzes the compound to yield 1-acyl-sn-glycerol 3-phosphate, ethanolamine, and a proton. The liberated ethanolamine is further catabolized by ethanolamine ammonia-lyase, which converts it into acetaldehyde and ammonia. Acetaldehyde is then oxidized by acetaldehyde dehydrogenase in the presence of NAD⁺ and Coenzyme A to form acetyl-CoA, a core metabolic intermediate that feeds directly into the TCA cycle or glycolysis via the acetyl-CoA.

Pathway: 1-Acyl-sn-glycero-3-phosphoethanolamine (N-C14:0) metabolism (SMP0695642)